One subsystem of Path2Models BMID000000142159, a genome-scale metabolic model of Listeria monocytogenes SLCC2479: 4 reactions and 4 genes.
The model assigns no subsystems; reactions are grouped by the KEGG pathway of their KEGG reaction, so a group may be only a fragment of its pathway. Arrows are two-way because the pipeline did not curate directions.

1. dTDP-6-deoxy-L-talose:NADP+ 4-oxidoreductase, EC 1.1.1.133, 1.1.1.134
   H(+) + dTDP-4-dehydro-6-deoxy-L-mannose(2-) + NADPH <-> NADP(+) + dTDP-6-deoxy-beta-L-mannose  (intracellular)
   Genes: LMOSLCC2479_1098

2. dTDP-4-dehydro-6-deoxy-D-glucose 3,5-epimerase, EC 5.1.3.13
   dTDP-4-dehydro-6-deoxy-L-mannose(2-) <-> dTDP-4-dehydro-6-deoxy-alpha-D-glucose  (intracellular)
   Genes: LMOSLCC2479_1096

3. dTDPglucose 4,6-hydro-lyase, EC 4.2.1.46
   H2O + dTDP-4-dehydro-6-deoxy-alpha-D-glucose <-> dTDP-alpha-D-glucose  (intracellular)
   Genes: LMOSLCC2479_1097

4. dTTP:alpha-D-glucose-1-phosphate thymidylyltransferase, EC 2.7.7.24, 2.7.7.33
   H(+) + diphosphate(3-) + dTDP-alpha-D-glucose <-> H(+) + dTTP(3-) + alpha-D-glucose 1-phosphate(2-)  (intracellular)
   Genes: LMOSLCC2479_1094

Subsystem: Polyketide sugar unit biosynthesis